AGORA2 Staphylococcus aureus M1405: Cell wall biosynthesis
Organism: Staphylococcus aureus M1405
74 reactions and 33 genes.

- N-Acetyl-beta-D-mannosaminyl-1,4-N-acetyl-D- glucosaminyldiphosphoundecaprenol + 45 CDPglycerol <-> 45 CMP + 45 H+ + Prenol-45n teichoic acid in the cytosol. CDP-glycerol polyglycerophosphate glycerophosphotransferase, encoded by WWQ_RS06995 and unknown gene. MetaNetX MNXR28650.
- 45 D-alanine + 45 ATP + Prenol-45n teichoic acid -> 45 AMP + 45 H2O + 45 Diphosphate + Prenol-45n teichoic acid-alanine substituted in the cytosol. D-alanine-polyphosphoribitol ligase, encoded by WWQ_RS08230 and WWQ_RS08220 and WWQ_RS08235 and WWQ_RS08225. MetaNetX MNXR28649.
- Peptidoglycan polymer (n-1 subunits) + Prenol-45n teichoic acid-alanine substituted <-> glycerol teichoic acid (n=45), linked, D-ala substituted + Undecaprenyl phosphate in the cytosol. Teichoic acid D-alanine substituted export, encoded by (WWQ_RS06985 or WWQ_RS13020) and (WWQ_RS13015 or WWQ_RS06990). MetaNetX MNXR28654.
- UDP-N-acetyl-alpha-D-glucosamine(2-) + Undecaprenyl phosphate -> UMP + Undecaprenyl diphospho N-acetyl-glucosamine in the cytosol. UDP-N-acetylglucosamine:undecaprenylphosphate N-acetylglucosamine -1-phosphate transferase (EC 2.7.8.33), encoded by WWQ_RS07530. MetaNetX MNXR81467.
- H2O + 30 UDP-N-acetyl-D-galactosamine(2-) + 30 UDPglucose <-> minor teichoic acid (acetylgalactosamine glucose phosphate, n=30) + 30 UDP + 30 UMP in the cytosol. Minor teichoic acid synthesis (n=30), no gene assigned. MetaNetX MNXR84311.
- 45 UDP-N-acetyl-D-galactosamine(2-) + 45 UDP-D-glucuronate <-> 45 H+ + teichuronic acid (GlcA + GalNac, 45 repeating unit) + 45 UDP + 45 UMP in the cytosol. teichuronic acid n=45 unlinked GalNAc-GlcA repeated, encoded by unknown genes and WWQ_RS04460 and unknown genes. MetaNetX MNXR67395.
- UDP-N-acetylmuramoyl-L-alanyl-gamma-D-glutamyl-L-lysyl-D-alanyl-D-alanine + Undecaprenyl phosphate -> Undecaprenyl-diphospho-N-acetylmuramoyl-L-alanyl-gamma-D-glutamyl-L-lysyl-D-alanyl-D-alanine + UMP in the cytosol. phospho-N-acetylmuramoyl-pentapeptide-transferase (gamma-glutamate) (EC 2.7.8.13), encoded by WWQ_RS09450. MetaNetX MNXR55822.
- Undecaprenyl-diphospho-N-acetylmuramoyl-L-alanyl-gamma-D-glutamyl-L-lysyl-D-alanyl-D-alanine + UDP-N-acetyl-alpha-D-glucosamine(2-) -> H+ + Undecaprenyl-diphospho-N-acetylmuramoyl-(N-acetylglucosamine)-L-alanyl-gamma-D-glutamyl-L-lysyl-D-alanyl-D-alanine + UDP in the cytosol. UDP-N-acetylglucosamine-N-acetylmuramyl-(pentapeptide)pyrophosphoryl-undecaprenol N-acetylglucosamine transferase (EC 2.4.1.227), encoded by WWQ_RS10620. MetaNetX MNXR55984.
- ATP + Ammonium + Undecaprenyl-diphospho-N-acetylmuramoyl-(N-acetylglucosamine)-L-alanyl-gamma-D-glutamyl-L-lysyl-D-alanyl-D-alanine -> ADP + H+ + phosphate + Undecaprenyl-diphospho-N-acetylmuramoyl-(N-acetylglucosamine)-L-alanyl-D-isoglutaminyl-L-lysyl-D-alanyl-D-alanine in the cytosol. glutamine synthetase (uaaGgla) (EC 6.3.1.2), encoded by WWQ_RS10080. MetaNetX MNXR83020.
- Undecaprenyl phosphate + UDP-N-acetylmuramoyl-L-alanyl-D-glutamyl-meso-2,6-diaminopimeloyl-D-alanyl-D-alanine -> Undecaprenyl-diphospho-N-acetylmuramoyl-L-alanyl-D-glutamyl-meso-2,6-diaminopimeloyl-D-alanyl-D-alanine + UMP in the cytosol. phospho-N-acetylmuramoyl-pentapeptide-transferase (meso-2,6-diaminopimelate) (EC 2.7.8.13), encoded by WWQ_RS09450. MetaNetX MNXR4101.
- UDP-N-acetyl-alpha-D-glucosamine(2-) + Undecaprenyl-diphospho-N-acetylmuramoyl-L-alanyl-D-glutamyl-meso-2,6-diaminopimeloyl-D-alanyl-D-alanine -> H+ + Undecaprenyl-diphospho-N-acetylmuramoyl-(N-acetylglucosamine)-L-ala-D-glu-meso-2,6-diaminopimeloyl-D-ala-D-ala + UDP in the cytosol. UDP-N-acetylglucosamine-N-acetylmuramyl-(pentapeptide)pyrophosphoryl-undecaprenol N-acetylglucosamine transferase (EC 2.4.1.227), encoded by WWQ_RS10620. MetaNetX MNXR55985.
- ATP + Ammonium + Undecaprenyl-diphospho-N-acetylmuramoyl-(N-acetylglucosamine)-L-ala-D-glu-meso-2,6-diaminopimeloyl-D-ala-D-ala -> ADP + H+ + phosphate + Undecaprenyl-diphospho-N-acetylmuramoyl-(N-acetylglucosamine)-L-alanyl-D-glutaminyl-meso-2,6-diaminopimeloyl-D-alanyl-D-alanine in the cytosol. glutamine synthetase (uaagmda) (EC 6.3.1.2), encoded by WWQ_RS10080. MetaNetX MNXR83021.
- Peptidoglycan polymer (n-1 subunits) + H+ + Undecaprenyl-diphospho-N-acetylmuramoyl-(N-acetylglucosamine)-L-ala-D-glu-meso-2,6-diaminopimeloyl-D-ala-D-ala -> Peptidoglycan polymer (n subunits) + CO2 + Undecaprenyl diphosphate in the cytosol. Peptidoglycan subunit synthesis, encoded by WWQ_RS10770 or WWQ_RS12155. MetaNetX MNXR67415.
- H2O + Undecaprenyl diphosphate -> H+ + phosphate + Undecaprenyl phosphate in the cytosol. undecaprenyl-diphosphatase (EC 3.6.1.27), encoded by WWQ_RS17625 or WWQ_RS07215. MetaNetX MNXR55989.
- Peptidoglycan polymer (n-1 subunits) + Prenol-45n teichoic acid-glucose substituted <-> glycerol teichoic acid (n=45), linked, glucose substituted + Undecaprenyl phosphate in the cytosol. Teichoic acid glucose substituted export, encoded by (WWQ_RS06990 or WWQ_RS13015) and (WWQ_RS06985 or WWQ_RS13020). MetaNetX MNXR28653.
- Peptidoglycan polymer (n-1 subunits) + Prenol-45n teichoic acid <-> glycerol teichoic acid (n=45), linked, unsubstituted + Undecaprenyl phosphate in the cytosol. Teichoic acid unsubstituted export, encoded by (WWQ_RS06990 or WWQ_RS13015) and (WWQ_RS13020 or WWQ_RS06985). MetaNetX MNXR28652.
- Prenol-45n teichoic acid + 45 UDPglucose <-> 45 H+ + Prenol-45n teichoic acid-glucose substituted + 45 UDP in the cytosol. Polyglycerol-phosphate alpha-glucosyltransferase, encoded by WWQ_RS06635 or WWQ_RS06630 or WWQ_RS17945. MetaNetX MNXR80491.
- Acetyl-CoA + D-Glucosamine 1-phosphate -> N-Acetyl-D-glucosamine 1-phosphate + CoA + H+ in the cytosol. glucosamine-1-phosphate N-acetyltransferase (EC 2.3.1.157), encoded by 1169276.3.421_5_4.peg. MetaNetX MNXR2417.
- ATP + Ammonium + Undecaprenyl-diphospho-N-acetylmuramoyl-(N-acetylglucosamine)-L-alanyl-D-glutamyl-L-lysyl-D-alanyl-D-alanine -> ADP + H+ + phosphate + Undecaprenyl-diphospho-N-acetylmuramoyl-(N-acetylglucosamine)-L-alanyl-D-glutaminyl-L-lysyl-D-alanyl-D-alanine in the cytosol. glutamine synthetase (uaaAgld) (EC 6.3.1.2), encoded by WWQ_RS10080. MetaNetX MNXR83019.
- Glycerol 3-phosphate + fa6coa,Iso-C16:0 CoA Isohexadecanoyl-CoA <-> 1-hexadecanoyl-sn-glycerol 3-phosphate + CoA in the cytosol. Hexadecanoyl(palmitoyl)-glycerol-3-phosphate O-acyltransferase, encoded by WWQ_RS10305 and WWQ_RS09680. MetaNetX MNXR80496.
- 1,2-Diisoheptadecanoyl-sn-glycerol + UDPglucose <-> H+ + Monoglucosyl-1,2 diisoheptadecanoylglycerol + UDP in the cytosol. isoheptadecanoyl-UDP-glucosyltransferase (monoglucosyl), encoded by WWQ_RS08635. MetaNetX MNXR80528.
- Monoglucosyl-1,2 diisoheptadecanoylglycerol + UDPglucose <-> Diglucosyl-1,2 diisoheptadecanoylglycerol + H+ + UDP in the cytosol. isoheptadecanoyl-UDP-glucosyltransferase (diglucosyl), encoded by WWQ_RS08635. MetaNetX MNXR80519.
- 24 CDPglycerol + Diglucosyl-1,2 diisoheptadecanoylglycerol <-> 24 CMP + 24 H+ + Isoheptadecanoyllipoteichoic acid (n=24), linked, unsubstituted in the cytosol. isoheptadecanoyl-lipoteichoic acid synthesis (n=24), linked, unsubstituted (EC 2.7.8.12), no gene assigned. MetaNetX MNXR28749.
- Isoheptadecanoyllipoteichoic acid (n=24), linked, unsubstituted + 24 UDPglucose <-> 24 H+ + Isoheptadecanoyllipoteichoic acid (n=24), linked, glucose substituted + 24 UDP in the cytosol. Isoheptadecanoyl-lipoteichoic acid synthesis n=24 linked glucose substituted, encoded by WWQ_RS06635 or WWQ_RS06630 or WWQ_RS17945. MetaNetX MNXR80537.
- 24 D-alanine + 24 ATP + Isoheptadecanoyllipoteichoic acid (n=24), linked, unsubstituted -> 24 AMP + 24 H2O + Isoheptadecanoyllipoteichoic acid (n=24), linked, D-alanine substituted + 24 Diphosphate in the cytosol. Isoheptadecanoyl-lipoteichoic acid synthesis n=24 unlinked D-alanine substituted, encoded by WWQ_RS08235. MetaNetX MNXR28776.
- Isoheptadecanoyllipoteichoic acid (n=24), linked, unsubstituted + 24 UDP-N-acetyl-alpha-D-glucosamine(2-) <-> 24 H+ + Isoheptadecanoyllipoteichoic acid (n=24), linked, N-acetyl-D-glucosamine + 24 UDP in the cytosol. isoheptadecanoyl-lipoteichoic acid synthesis (n=24), linked, N-acetylglucosamine substituted (EC 2.7.8.-), encoded by WWQ_RS07530. MetaNetX MNXR67457.
- 1,2-Diisopentadecanoyl-sn-glycerol + UDPglucose <-> H+ + Monoglucosyl-1,2 diisopentadecanoylglycerol + UDP in the cytosol. isopentadecanoyl-UDP-glucosyltransferase (monoglucosyl), encoded by WWQ_RS08635. MetaNetX MNXR80531.
- Monoglucosyl-1,2 diisopentadecanoylglycerol + UDPglucose <-> Diglucosyl-1,2 diisopentadecanoylglycerol + H+ + UDP in the cytosol. isopentadecanoyl-UDP-glucosyltransferase (diglucosyl), encoded by WWQ_RS08635. MetaNetX MNXR80522.
- 1,2-Diisotetradecanoyl-sn-glycerol + UDPglucose <-> H+ + Monoglucosyl-1,2 diisotetradecanoylglycerol + UDP in the cytosol. isotetradecanoyl-UDP-glucosyltransferase (monoglucosyl), encoded by WWQ_RS08635. MetaNetX MNXR80530.
- Monoglucosyl-1,2 diisotetradecanoylglycerol + UDPglucose <-> Diglucosyl-1,2 diisotetradecanoylglycerol + H+ + UDP in the cytosol. isotetradecanoyl-UDP-glucosyltransferase (diglucosyl), encoded by WWQ_RS08635. MetaNetX MNXR80521.
- 1,2-Diisohexadecanoyl-sn-glycerol + UDPglucose <-> H+ + Monoglucosyl-1,2 diisohexadecanoylglycerol + UDP in the cytosol. isohexadecanoyl-UDP-glucosyltransferase (monoglucosyl), encoded by WWQ_RS08635. MetaNetX MNXR80533.
- Monoglucosyl-1,2 diisohexadecanoylglycerol + UDPglucose <-> Diglucosyl-1,2 diisohexadecanoylglycerol + H+ + UDP in the cytosol. isohexadecanoyl-UDP-glucosyltransferase (diglucosyl), encoded by WWQ_RS08635. MetaNetX MNXR80524.
- 1,2-Diacyl-sn-glycerol (ditetradecanoyl, n-C14:0) + UDPglucose <-> H+ + Monoglucosyl-1,2 dimyristoylglycerol + UDP in the cytosol. Myristoyl-UDP-glucosyltransferase monoglucosyl, encoded by WWQ_RS08635. MetaNetX MNXR80526.
- Monoglucosyl-1,2 dimyristoylglycerol + UDPglucose <-> Diglucosyl-1,2 dimyristoylglycerol + H+ + UDP in the cytosol. Myristoyl-UDP-glucosyltransferase diglucosyl, encoded by WWQ_RS08635. MetaNetX MNXR80517.
- D-Glucosamine 1-phosphate <-> D-Glucosamine 6-phosphate in the cytosol. phosphoglucosamine mutase (EC 5.4.2.10), encoded by 1169276.3.2063_3.peg or 1169276.3.2391_3.peg. MetaNetX MNXR4183.
- 1,2-Diacyl-sn-glycerol (dihexadecanoyl, n-C16:0) + UDPglucose <-> H+ + Monoglucosyl-1,2 dipalmitoylglycerol + UDP in the cytosol. Palmitoyl-UDP-glucosyltransferase monoglucosyl, encoded by WWQ_RS08635. MetaNetX MNXR80525.
- Monoglucosyl-1,2 dipalmitoylglycerol + UDPglucose <-> Diglucosyl-1,2 dipalmitoylglycerol + H+ + UDP in the cytosol. Palmitoyl-UDP-glucosyltransferase diglucosyl, encoded by WWQ_RS08635. MetaNetX MNXR80516.
- Glycerol 3-phosphate + Stearoyl-CoA (n-C18:0CoA) -> 1-octadecanoyl-sn-glycerol 3-phosphate + CoA in the cytosol. Stearoyl-glycerol-3-phosphate O-acyltransferase, encoded by WWQ_RS09680 and WWQ_RS10305. MetaNetX MNXR92341.
- 1,2-Diacyl-sn-glycerol (dioctadecanoyl, n-C18:0) + UDPglucose -> H+ + Monoglucosyl-1,2 distearoylglycerol + UDP in the cytosol. Stearoyl-UDP-glucosyltransferase monoglucosyl, encoded by WWQ_RS08635. MetaNetX MNXR94335.
- Monoglucosyl-1,2 distearoylglycerol + UDPglucose -> Diglucosyl-1,2 distearoylglycerol + H+ + UDP in the cytosol. Stearoyl-UDP-glucosyltransferase diglucosyl, encoded by WWQ_RS08635. MetaNetX MNXR80518.
- 24 CDPglycerol + Diglucosyl-1,2 distearoylglycerol <-> 24 CMP + 24 H+ + Stearoyllipoteichoic acid (n=24), linked, unsubstituted in the cytosol. stearoyl-lipoteichoic acid synthesis (n=24), linked, unsubstituted (EC 2.7.8.12), no gene assigned. MetaNetX MNXR28748.
- Stearoyllipoteichoic acid (n=24), linked, unsubstituted + 24 UDPglucose <-> 24 H+ + Stearoyllipoteichoic acid (n=24), linked, glucose substituted + 24 UDP in the cytosol. Stearoyl-lipoteichoic acsd synthesis n=24 linked glucose substituted, encoded by WWQ_RS06635 or WWQ_RS06630 or WWQ_RS17945. MetaNetX MNXR80536.
- 24 D-alanine + 24 ATP + Stearoyllipoteichoic acid (n=24), linked, unsubstituted -> 24 AMP + 24 H2O + 24 Diphosphate + Stearoyllipoteichoic acid (n=24), linked, D-alanine substituted in the cytosol. Stearoyl-lipoteichoic acid synthesis n=24 unlinked D-alanine substituted, encoded by WWQ_RS08235. MetaNetX MNXR28775.
- Stearoyllipoteichoic acid (n=24), linked, unsubstituted + 24 UDP-N-acetyl-alpha-D-glucosamine(2-) <-> 24 H+ + Stearoyllipoteichoic acid (n=24), linked, N-acetyl-D-glucosamine + 24 UDP in the cytosol. stearoyl-lipoteichoic acid synthesis (n=24), linked, N-acetylglucosamine substituted (EC 2.7.8.-), encoded by WWQ_RS07530. MetaNetX MNXR67456.
- Glycerol 3-phosphate + Tetradecanoyl-CoA (n-C14:0CoA) <-> 1-tetradecanoyl-sn-glycerol 3-phosphate + CoA in the cytosol. Tetradecanoyl-CoA(myristoyl)-glycerol-3-phosphate O-acyltransferase, encoded by WWQ_RS10305 and WWQ_RS09680. MetaNetX MNXR28660.
- 24 CDPglycerol + Diglucosyl-1,2 dianteisoheptadecanoylglycerol <-> Anteisoheptadecanoyllipoteichoic acid (n=24), linked, unsubstituted + 24 CMP + 24 H+ in the cytosol. anteisoheptadecanoyl-lipoteichoic acid synthesis (n=24), linked, unsubstituted (EC 2.7.8.12), no gene assigned. MetaNetX MNXR28750.
- Anteisoheptadecanoyllipoteichoic acid (n=24), linked, unsubstituted + 24 UDPglucose <-> Anteisoheptadecanoyllipoteichoic acid (n=24), linked, glucose substituted + 24 H+ + 24 UDP in the cytosol. Anteisoheptadecanoyl-lipoteichoic acid synthesis n=24 linked glucose substituted, encoded by WWQ_RS06635 or WWQ_RS17945 or WWQ_RS06630. MetaNetX MNXR80538.
- Anteisoheptadecanoyllipoteichoic acid (n=24), linked, unsubstituted + 24 D-alanine + 24 ATP -> Anteisoheptadecanoyllipoteichoic acid (n=24), linked, D-alanine substituted + 24 AMP + 24 H2O + 24 Diphosphate in the cytosol. Anteisoheptadecanoyl-lipoteichoic acid synthesis n=24 unlinked D-alanine substituted, encoded by WWQ_RS08235. MetaNetX MNXR28777.
- Anteisoheptadecanoyllipoteichoic acid (n=24), linked, unsubstituted + 24 UDP-N-acetyl-alpha-D-glucosamine(2-) <-> Anteisoheptadecanoyllipoteichoic acid (n=24), linked, N-acetyl-D-glucosamine + 24 H+ + 24 UDP in the cytosol. anteisoheptadecanoyl-lipoteichoic acid synthesis (n=24), linked, N-acetylglucosamine substituted (EC 2.7.8.-), encoded by WWQ_RS07530. MetaNetX MNXR67458.
- Myristoyllipoteichoic acid (n=24), linked, unsubstituted + 24 UDPglucose <-> 24 H+ + Myristoyllipoteichoic acid (n=24), linked, glucose substituted + 24 UDP in the cytosol. Myristoyl-lipoteichoic acid synthesis n=24 linked glucose substituted, encoded by WWQ_RS06635 or WWQ_RS06630 or WWQ_RS17945. MetaNetX MNXR80535.
- Palmitoyllipoteichoic acid (n=24), linked, unsubstituted + 24 UDPglucose <-> 24 H+ + Palmitoyllipoteichoic acid (n=24), linked, glucose substituted + 24 UDP in the cytosol. Palmitoyl-lipoteichoic acid synthesis n=24 linked glucose substituted, encoded by WWQ_RS17945 or WWQ_RS06630 or WWQ_RS06635. MetaNetX MNXR80534.
- Anteisopentadecanoyllipoteichoic acid (n=24), linked, unsubstituted + 24 UDPglucose <-> Anteisopentadecanoyllipoteichoic acid (n=24), linked, glucose substituted + 24 H+ + 24 UDP in the cytosol. Anteisopentadecanoyl-lipoteichoic acid synthesis n=24 linked glucose substituted, encoded by WWQ_RS06630 or WWQ_RS17945 or WWQ_RS06635. MetaNetX MNXR80541.
- Isotetradecanoyllipoteichoic acid (n=24), linked, unsubstituted + 24 UDPglucose <-> 24 H+ + Isotetradecanoyllipoteichoic acid (n=24), linked, glucose substituted + 24 UDP in the cytosol. Isotetradecanoyl-lipoteichoic acid synthesis n=24 linked glucose substituted, encoded by WWQ_RS06635 or WWQ_RS06630 or WWQ_RS17945. MetaNetX MNXR80539.
- Isopentadecanoyllipoteichoic acid (n=24), linked, unsubstituted + 24 UDPglucose <-> 24 H+ + Isopentadecanoyllipoteichoic acid (n=24), linked, glucose substituted + 24 UDP in the cytosol. Isopentadecanoyl-lipoteichoic acid synthesis n=24 linked glucose substituted, encoded by WWQ_RS06635 or WWQ_RS06630 or WWQ_RS17945. MetaNetX MNXR80540.
- Isohexadecanoyllipoteichoic acid (n=24), linked, unsubstituted + 24 UDPglucose <-> 24 H+ + Isohexadecanoyllipoteichoic acid (n=24), linked, glucose substituted + 24 UDP in the cytosol. Isohexadecanoyl-lipoteichoic acid synthesis n=24 linked glucose substituted, encoded by WWQ_RS06635 or WWQ_RS17945 or WWQ_RS06630. MetaNetX MNXR80542.
- 24 D-alanine + 24 ATP + Myristoyllipoteichoic acid (n=24), linked, unsubstituted -> 24 AMP + 24 H2O + Myristoyllipoteichoic acid (n=24), linked, D-alanine substituted + 24 Diphosphate in the cytosol. Myristoyl-lipoteichoic acid synthesis n=24 unlinked D-alanine substituted, encoded by WWQ_RS08235. MetaNetX MNXR94336.
- 24 D-alanine + 24 ATP + Palmitoyllipoteichoic acid (n=24), linked, unsubstituted -> 24 AMP + 24 H2O + Palmitoyllipoteichoic acid (n=24), linked, D-alanine substituted + 24 Diphosphate in the cytosol. Palmitoyl-lipoteichoic acid synthesis n=24 unlinked D-alanine substituted, encoded by WWQ_RS08235. MetaNetX MNXR28773.
- Anteisopentadecanoyllipoteichoic acid (n=24), linked, unsubstituted + 24 D-alanine + 24 ATP -> Anteisopentadecanoyllipoteichoic acid (n=24), linked, D-alanine substituted + 24 AMP + 24 H2O + 24 Diphosphate in the cytosol. Anteisopentadecanoyl-lipoteichoic acid synthesis n=24 unlinked D-alanine substituted, encoded by WWQ_RS08235. MetaNetX MNXR80543.
- 24 D-alanine + 24 ATP + Isotetradecanoyllipoteichoic acid (n=24), linked, unsubstituted -> 24 AMP + 24 H2O + Isotetradecanoyllipoteichoic acid (n=24), linked, D-alanine substituted + 24 Diphosphate in the cytosol. Isotetradecanoyl-lipoteichoic acid synthesis n=24 unlinked D-alanine substituted, encoded by WWQ_RS08235. MetaNetX MNXR28778.
- 24 D-alanine + 24 ATP + Isopentadecanoyllipoteichoic acid (n=24), linked, unsubstituted -> 24 AMP + 24 H2O + Isopentadecanoyllipoteichoic acid (n=24), linked, D-alanine substituted + 24 Diphosphate in the cytosol. Isopentadecanoyl-lipoteichoic acid synthesis n=24 unlinked D-alanine substituted, encoded by WWQ_RS08235. MetaNetX MNXR28779.
- 24 D-alanine + 24 ATP + Isohexadecanoyllipoteichoic acid (n=24), linked, unsubstituted -> 24 AMP + 24 H2O + Isohexadecanoyllipoteichoic acid (n=24), linked, D-alanine substituted + 24 Diphosphate in the cytosol. Isohexadecanoyl-lipoteichoic acid synthesis n=24 unlinked D-alanine substituted, encoded by WWQ_RS08235. MetaNetX MNXR28781.
- Myristoyllipoteichoic acid (n=24), linked, unsubstituted + 24 UDP-N-acetyl-alpha-D-glucosamine(2-) <-> 24 H+ + Myristoyllipoteichoic acid (n=24), linked, N-acetyl-D-glucosamine + 24 UDP in the cytosol. myristoyl-lipoteichoic acid synthesis (n=24), linked, N-acetylglucosamine substituted (EC 2.7.8.-), encoded by WWQ_RS07530. MetaNetX MNXR67455.
- Palmitoyllipoteichoic acid (n=24), linked, unsubstituted + 24 UDP-N-acetyl-alpha-D-glucosamine(2-) <-> 24 H+ + Palmitoyllipoteichoic acid (n=24), linked, N-acetyl-D-glucosamine + 24 UDP in the cytosol. palmitoyl-lipoteichoic acid synthesis (n=24), linked, N-acetylglucosamine substituted (EC 2.7.8.-), encoded by WWQ_RS07530. MetaNetX MNXR67454.
- Anteisopentadecanoyllipoteichoic acid (n=24), linked, unsubstituted + 24 UDP-N-acetyl-alpha-D-glucosamine(2-) <-> Anteisopentadecanoyllipoteichoic acid (n=24), linked, N-acetyl-D-glucosamine + 24 H+ + 24 UDP in the cytosol. anteisopentadecanoyl-lipoteichoic acid synthesis (n=24), linked, N-acetylglucosamine substituted (EC 2.7.8.-), encoded by WWQ_RS07530. MetaNetX MNXR67461.
- Isotetradecanoyllipoteichoic acid (n=24), linked, unsubstituted + 24 UDP-N-acetyl-alpha-D-glucosamine(2-) <-> 24 H+ + Isotetradecanoyllipoteichoic acid (n=24), linked, N-acetyl-D-glucosamine + 24 UDP in the cytosol. isotetradecanoyl-lipoteichoic acid synthesis (n=24), linked, N-acetylglucosamine substituted (EC 2.7.8.-), encoded by WWQ_RS07530. MetaNetX MNXR67459.
- Isopentadecanoyllipoteichoic acid (n=24), linked, unsubstituted + 24 UDP-N-acetyl-alpha-D-glucosamine(2-) <-> 24 H+ + Isopentadecanoyllipoteichoic acid (n=24), linked, N-acetyl-D-glucosamine + 24 UDP in the cytosol. isopentadecanoyl-lipoteichoic acid synthesis (n=24), linked, N-acetylglucosamine substituted (EC 2.7.8.-), encoded by WWQ_RS07530. MetaNetX MNXR67460.
- Isohexadecanoyllipoteichoic acid (n=24), linked, unsubstituted + 24 UDP-N-acetyl-alpha-D-glucosamine(2-) <-> 24 H+ + Isohexadecanoyllipoteichoic acid (n=24), linked, N-acetyl-D-glucosamine + 24 UDP in the cytosol. isohexadecanoyl-lipoteichoic acid synthesis (n=24), linked, N-acetylglucosamine substituted (EC 2.7.8.-), encoded by WWQ_RS07530. MetaNetX MNXR67462.
- H+ + NADPH + UDP-N-acetyl-3-O-(1-carboxyvinyl)-D-glucosamine -> NADP+ + UDP-N-acetylmuramate in the cytosol. UDP-N-acetylenolpyruvoylglucosamine reductase (EC 1.1.1.158), encoded by WWQ_RS07485. MetaNetX MNXR55988.
- L-alanine + ATP + UDP-N-acetylmuramate -> ADP + H+ + phosphate + UDP-N-acetylmuramoyl-L-alanine in the cytosol. UDP-N-acetylmuramoyl-L-alanine synthetase (EC 6.3.2.8), encoded by WWQ_RS12205. MetaNetX MNXR55986.
- ATP + D-Glutamate + UDP-N-acetylmuramoyl-L-alanine -> ADP + H+ + phosphate + UDP-N-acetylmuramoyl-L-alanyl-D-glutamate in the cytosol. UDP-N-acetylmuramoyl-L-alanyl-D-glutamate synthetase (EC 6.3.2.9), encoded by WWQ_RS09455. MetaNetX MNXR5205.
- meso-2,6-Diaminoheptanedioate + ATP + UDP-N-acetylmuramoyl-L-alanyl-D-glutamate -> ADP + H+ + phosphate + UDP-N-acetylmuramoyl-L-alanyl-D-gamma-glutamyl-meso-2,6-diaminopimelate in the cytosol. UDP-N-acetylmuramoyl-L-alanyl-D-glutamyl-meso-2,6-diaminopimelate synthetase (EC 6.3.2.13), no gene assigned. MetaNetX MNXR5186.
- D-Alanyl-D-alanine + ATP + UDP-N-acetylmuramoyl-L-alanyl-D-gamma-glutamyl-meso-2,6-diaminopimelate -> ADP + H+ + phosphate + UDP-N-acetylmuramoyl-L-alanyl-D-glutamyl-meso-2,6-diaminopimeloyl-D-alanyl-D-alanine in the cytosol. UDP-N-acetylmuramoyl-L-alanyl-D-glutamyl-meso-2,6-diaminopimeloyl-D-alanyl-D-alanine synthetase (EC 6.3.2.15), no gene assigned. MetaNetX MNXR5251.
- Farnesyl diphosphate + 8 Isopentenyl diphosphate -> 8 Diphosphate + Undecaprenyl diphosphate in the cytosol. Undecaprenyl diphosphate synthase (EC 2.5.1.31), encoded by WWQ_RS09840. MetaNetX MNXR55990.
- 2-Octaprenyl-6-methoxy-1,4-benzoquinone + S-Adenosyl-L-methionine -> 2-Octaprenyl-3-methyl-6-methoxy-1,4-benzoquinone + S-Adenosyl-L-homocysteine + H+ in the cytosol. URFGTT (EC 2.1.1.-), encoded by 1169276.3.1344_13.peg or 1169276.3.212_13.peg. MetaNetX MNXR56039.